Path2Models BMID000000140483: Ethylbenzene degradation
Organism: Yersinia pseudotuberculosis serotype IB (strain PB1/+)
2 reactions and 3 genes.
The model assigns no subsystems; reactions are grouped by the KEGG pathway of their KEGG reaction, so a group may be only a fragment of its pathway. Arrows are two-way because the pipeline did not curate directions.

reaction | equation | compartment | EC | gene rule | PMID
MNXR59866_i: R05506 | CoA + 3-oxo-3-phenylpropionyl-CoA ⇌ acetyl-CoA(4-) + benzoyl-CoA | intracellular | 2.3.1.-, 2.3.1.16 | YPTS_0282 or YPTS_2734 | -
MNXR16109_i: R05440 | H(+) + NADH(2-) + ethylbenzene + dioxygen ⇌ cis-1,2-dihydro-3-ethylcatechol + NAD(+) | intracellular | 1.14.12.- | YPTS_3332 | -